Dioxin degradation in Escherichia coli O139:H28 (strain E24377A / ETEC)
Subsystem of Path2Models BMID000000141502, a genome-scale metabolic model of Escherichia coli O139:H28 (strain E24377A / ETEC). It holds 8 reactions and 13 genes.
The model assigns no subsystems; reactions are grouped by the KEGG pathway of their KEGG reaction, so a group may be only a fragment of its pathway. Arrows are two-way because the pipeline did not curate directions.

- H2O + 2-Hydroxy-2,4-pentadienoate <-> 4-hydroxy-2-oxopentanoate in the intracellular. R02601 (EC 4.2.1.-, 4.2.1.80), encoded by EcE24377A_0374 or MetaCyc_GH7P_372_MONOMER.
- pyruvate + acetaldehyde <-> 4-hydroxy-2-oxopentanoate in the intracellular. 4-hydroxy-2-oxopentanoate pyruvate-lyase (acetaldehyde-forming) (EC 4.1.3.39), encoded by EcE24377A_0376 or MetaCyc_GH7P_374_MONOMER.
- H(+) + NADH(2-) + acetyl-CoA(4-) <-> CoA + acetaldehyde + NAD(+) in the intracellular. acetaldehyde:NAD+ oxidoreductase (CoA-acetylating) (EC 1.2.1.10), encoded by EcE24377A_0375 or EcE24377A_1389 or EcE24377A_2732 or MetaCyc_GH7P_1560_MONOMER or MetaCyc_GH7P_4063_MONOMER or MetaCyc_GH7P_373_MONOMER.
- H(+) + NADH(2-) + biphenyl + dioxygen <-> (1S,2R)-3-phenylcyclohexa-3,5-diene-1,2-diol + NAD(+) in the intracellular. biphenyl,NADH2:oxygen oxidoreductase (2,3-hydroxylating) (EC 1.14.12.18), encoded by EcE24377A_2825 or EcE24377A_2827.
- H(+) + biphenyl + dioxygen + NADPH <-> (1S,2R)-3-phenylcyclohexa-3,5-diene-1,2-diol + NADP(+) in the intracellular. biphenyl,NADH:oxygen oxidoreductase (2,3-hydroxylating) (EC 1.14.12.18), encoded by EcE24377A_2825 or EcE24377A_2827.
- H(+) + dioxygen + NADPH + 4-chlorobiphenyl <-> NADP(+) + (1S,2R)-3-(4-chlorophenyl)cyclohexa-3,5-diene-1,2-diol in the intracellular. R05262 (EC 1.14.12.18), encoded by EcE24377A_2825 or EcE24377A_2827.
- H(+) + NADH(2-) + dioxygen + 4-chlorobiphenyl <-> (1S,2R)-3-(4-chlorophenyl)cyclohexa-3,5-diene-1,2-diol + NAD(+) in the intracellular. biphenyl,NADH:oxygen oxidoreductase (2,3-hydroxylating) (EC 1.14.12.18), encoded by EcE24377A_2825 or EcE24377A_2827.
- (3E)-2-oxohex-3-enedioate <-> (3E)-2-oxohex-3-enedioate in the intracellular. R03966 (EC 5.3.2.-, 5.3.2.6), encoded by EcE24377A_1642.

Genes: EcE24377A_0376, MetaCyc_GH7P_374_MONOMER, EcE24377A_0374, MetaCyc_GH7P_372_MONOMER, EcE24377A_1642, EcE24377A_0375, EcE24377A_1389, EcE24377A_2732, MetaCyc_GH7P_1560_MONOMER, MetaCyc_GH7P_4063_MONOMER, MetaCyc_GH7P_373_MONOMER, EcE24377A_2825, EcE24377A_2827